Pentose and glucuronate interconversions - Arthrobacter sp. PAMC25284
KEGG pathway artc00040
Organism: Arthrobacter sp. PAMC25284 (Prokaryotes > Bacteria > Actinomycetota > Arthrobacter)
Projected from a reference pathway through KEGG orthologs, so not all of it need apply to this organism.
Only part of this genome's gene assignments is listed here.
Class: Metabolism > Carbohydrate metabolism

[Reactions]
D-Glucose 1-phosphate => UDP-glucose. UTP + D-Glucose 1-phosphate <=> Diphosphate + UDP-glucose (R00289, EC 2.7.7.9). Catalysed by UTP--glucose-1-phosphate uridylyltransferase: galU (KY499_14700), galU (KY499_15980).
2,5-Dioxopentanoate => 2-Oxoglutarate. 2,5-Dioxopentanoate + NAD+ + H2O <=> 2-Oxoglutarate + NADH + H+ (R11768, EC 1.2.1.-). Catalysed by alpha-ketoglutaric semialdehyde dehydrogenase: KY499_03100.
D-Ribulose 5-phosphate <=> D-Xylulose 5-phosphate (R01529, EC 5.1.3.1). Catalysed by ribulose-phosphate 3-epimerase: rpe (KY499_04315), rpe (KY499_13870).
